Lreu_LR17 (Lactobacillus_reuteri_MM41A_GEM): Tyrosine, Tryptophan, and Phenylalanine Metabolism
Organism: Limosilactobacillus reuteri
16 reactions and 24 genes.
The model file names no subsystems; reactions are grouped by the subsystem or pathway that their identifiers have in BiGG, VMH, KEGG or MetaCyc, so a group may be only a fragment of its pathway.

1. 3-deoxy-D-arabino-heptulosonate 7-phosphate synthetase (DDPA), EC 2.5.1.54
   D-Erythrose 4-phosphate + H2O + Phosphoenolpyruvate => 2-Dehydro-3-deoxy-D-arabino-heptonate 7-phosphate + Phosphate  (cytosol)
   Genes: LLMG_RS00665_missing or LLMG_RS06200_missing
   Rhea 14717, 14718; KEGG R01826; MetaNetX MNXR97218

2. 3-dehydroquinate synthase (DHQS), EC 4.2.3.4
   2-Dehydro-3-deoxy-D-arabino-heptonate 7-phosphate => 3-Dehydroquinate + Phosphate  (cytosol)
   Genes: LLMG_RS09700_missing
   Rhea 21968, 21969; KEGG R03083; MetaNetX MNXR97447

3. 3-dehydroquinate dehydratase, irreversible (DHQTi), EC 4.2.1.10
   3-Dehydroquinate <=> 3-Dehydroshikimate + H2O  (cytosol)
   Genes: LLMG_RS04035_missing
   Rhea 21096, 21097; KEGG R03084; MetaNetX MNXR97449

4. Shikimate dehydrogenase (SHK3Dr), EC 1.1.1.25, 1.1.1.282
   3-Dehydroshikimate + H+ + Nicotinamide adenine dinucleotide phosphate - reduced <=> Nicotinamide adenine dinucleotide phosphate + Shikimate  (cytosol)
   Genes: LLMG_RS09705_missing
   Rhea 17737, 17738; KEGG R02413; MetaNetX MNXR104378

5. Shikimate kinase (SHKK), EC 2.7.1.71
   ATP + Shikimate => ADP + H+ + Shikimate 5-phosphate  (cytosol)
   Genes: LLMG_RS09635_missing
   Rhea 13121, 13122; KEGG R02412; MetaNetX MNXR104379

6. 3-phosphoshikimate 1-carboxyvinyltransferase (PSCVT), EC 2.5.1.19
   Phosphoenolpyruvate + Shikimate 5-phosphate <=> 5-O-(1-Carboxyvinyl)-3-phosphoshikimate + Phosphate  (cytosol)
   Genes: LLMG_RS09640_missing
   Rhea 21256, 21257; KEGG R03460; MetaNetX MNXR103226

7. Chorismate synthase (CHORS), EC 4.2.3.5
   5-O-(1-Carboxyvinyl)-3-phosphoshikimate => Chorismate + Phosphate  (cytosol)
   Genes: LLMG_RS09680_missing
   Rhea 21020, 21021; KEGG R01714; MetaNetX MNXR96709

8. Anthranilate synthase (ANS), EC 4.1.3.27
   Chorismate + L-Glutamine => Anthranilate + L-Glutamate + H+ + Pyruvate  (cytosol)
   Genes: LLMG_RS05235_missing and LLMG_RS05240_missing
   Rhea 21732, 21733; KEGG R00986; MetaNetX MNXR95843

9. Anthranilate phosphoribosyltransferase (ANPRT), EC 2.4.2.18
   Anthranilate + 5-Phospho-alpha-D-ribose 1-diphosphate => Diphosphate + N-(5-Phospho-D-ribosyl)anthranilate  (cytosol)
   Genes: LLMG_RS05245_missing
   Rhea 11768, 11769; KEGG R01073; MetaNetX MNXR95842

10. Phosphoribosylanthranilate isomerase (irreversible) (PRAIi), EC 5.3.1.24
   N-(5-Phospho-D-ribosyl)anthranilate <=> 1-(2-Carboxyphenylamino)-1-deoxy-D-ribulose 5-phosphate  (cytosol)
   Genes: LLMG_RS05270_missing
   Rhea 21540, 21541; KEGG R03509; MetaNetX MNXR103156

11. Indole-3-glycerol-phosphate synthase (IGPS), EC 4.1.1.48
   1-(2-Carboxyphenylamino)-1-deoxy-D-ribulose 5-phosphate + H+ => C'-(3-Indolyl)-glycerol 3-phosphate + CO2 + H2O  (cytosol)
   Genes: LLMG_RS05265_missing
   Rhea 23476, 23477; KEGG R03508; MetaNetX MNXR100814

12. Tryptophan synthase (indoleglycerol phosphate) (TRPS1), EC 4.2.1.20
   C'-(3-Indolyl)-glycerol 3-phosphate + L-Serine => Glyceraldehyde 3-phosphate + H2O + L-Tryptophan  (cytosol)
   Genes: LLMG_RS05280_missing and LLMG_RS05285_missing
   Rhea 10532, 10533; KEGG R02722; MetaNetX MNXR104343

13. Phenylalanine transaminase (PHETA1), EC 2.6.1.1, 2.6.1.42, 2.6.1.5, 2.6.1.57, 2.6.1.58, 2.6.1.9
   2-Oxoglutarate + L-Phenylalanine <=> L-Glutamate + Phenylpyruvate  (cytosol)
   Genes: ((LLMG_RS06585_missing or (DKZ25_09240 or LLMG_RS10105_missing)) or (DKZ25_09640 or lp_2684_missing or lp_1739_missing)) or DKZ25_05120
   KEGG R00694; MetaNetX MNXR102631

14. Tyrosine transaminase (TYRTA), EC 2.6.1.1, 2.6.1.5, 2.6.1.57, 2.6.1.9
   2-Oxoglutarate + L-Tyrosine <=> 3-(4-Hydroxyphenyl)pyruvate + L-Glutamate  (cytosol)
   Genes: ((LLMG_RS06585_missing or (DKZ25_09240 or LLMG_RS10105_missing)) or (DKZ25_09640 or lp_2684_missing or lp_1739_missing)) or DKZ25_05120
   Rhea 15093, 15094; KEGG R00734; MetaNetX MNXR105000

15. Chorismate mutase (CHORM), EC 5.4.99.5
   Chorismate => Prephenate  (cytosol)
   Genes: LLMG_RS12465_missing
   Rhea 13897, 13898; KEGG R01715; MetaNetX MNXR96708

16. Prephenate dehydrogenase (PPND), EC 1.3.1.12
   Nicotinamide adenine dinucleotide + Prephenate => 3-(4-Hydroxyphenyl)pyruvate + CO2 + Nicotinamide adenine dinucleotide - reduced  (cytosol)
   Genes: LLMG_RS09645_missing
   Rhea 13869, 13870; KEGG R01728; MetaNetX MNXR103121